Histidine metabolism in Stenotrophomonas rhizophila PCA13
Subsystem of AGORA 1.03 Stenotrophomonas rhizophila PCA13, a genome-scale metabolic model of Stenotrophomonas rhizophila PCA13. It holds 20 reactions and 23 genes.

1. ATP phosphoribosyltransferase (ATPPRT), EC 2.4.2.17
   ATP + 5-Phospho-alpha-D-ribose 1-diphosphate → Diphosphate + 1-(5-Phosphoribosyl)-ATP  (cytosol)
   Genes: g.245260.CDS.2854

2. phosphoribosyl-ATP pyrophosphatase (PRATPP), EC 3.6.1.31
   H2O + 1-(5-Phosphoribosyl)-ATP → H+ + Diphosphate + 1-(5-Phosphoribosyl)-AMP  (cytosol)
   Genes: g.245260.CDS.2776 and g.245260.CDS.2776

3. phosphoribosyl-AMP cyclohydrolase (PRAMPC), EC 3.5.4.19
   H2O + 1-(5-Phosphoribosyl)-AMP → 1-(5-Phosphoribosyl)-5-[(5-phosphoribosylamino)methylideneamino]imidazole-4-carboxamide  (cytosol)
   Genes: g.245260.CDS.2776 and g.245260.CDS.2776

4. 1-(5-phosphoribosyl)-5-[(5-phosphoribosylamino)methylideneamino)imidazole-4-carboxamide isomerase (PRMICI), EC 5.3.1.16
   1-(5-Phosphoribosyl)-5-[(5-phosphoribosylamino)methylideneamino]imidazole-4-carboxamide ⇌ 5-[(5-phospho-1-deoxyribulos-1-ylamino)methylideneamino]-1-(5-phosphoribosyl)imidazole-4-carboxamide  (cytosol)
   Genes: g.245260.CDS.2137

5. Imidazole-glycerol-3-phosphate synthase (IG3PS), EC 2.4.2.-, 4.1.3.-, 4.3.2.
   L-glutamine + 5-[(5-phospho-1-deoxyribulos-1-ylamino)methylideneamino]-1-(5-phosphoribosyl)imidazole-4-carboxamide → 5-Amino-1-(5-Phospho-D-ribosyl)imidazole-4-carboxamide + D-erythro-1-(Imidazol-4-yl)glycerol 3-phosphate + L-glutamate(1-) + H+  (cytosol)
   Genes: (g.245260.CDS.2305 and g.245260.CDS.2712) or g.245260.CDS.3682

6. imidazoleglycerol-phosphate dehydratase (IGPDH), EC 4.2.1.19
   D-erythro-1-(Imidazol-4-yl)glycerol 3-phosphate → H2O + 3-(Imidazol-4-yl)-2-oxopropyl phosphate  (cytosol)
   Genes: g.245260.CDS.2577 or g.245260.CDS.3540

7. Histidinol-phosphate aminotransferase (EC 2.6.1.9) (HSTPTr)
   2-Oxoglutarate + L-Histidinol phosphate ⇌ L-glutamate(1-) + 3-(Imidazol-4-yl)-2-oxopropyl phosphate  (cytosol)
   Genes: unknown gene and g.245260.CDS.2004

8. Nforglu[c] amidohydrolase (NFORGLUAH), EC 3.5.1.68
   H2O + N-Formyl-L-glutamate ⇌ Formate + L-glutamate(1-)  (cytosol)
   Genes: g.245260.CDS.1123

9. histidinol-phosphatase (HISTP), EC 3.1.3.15
   H2O + L-Histidinol phosphate → L-Histidinol + phosphate  (cytosol)
   Genes: g.245260.CDS.2577

10. histidinol dehydrogenase (HISTD), EC 1.1.1.23
   H2O + L-Histidinol + 2 NAD+ → 3 H+ + L-histidine + 2 NADH  (cytosol)
   Genes: g.245260.CDS.2155

11. Histidase (HISD)
   L-histidine → Ammonium + Urocanate  (cytosol)
   Genes: g.245260.CDS.1141

12. Urocanase (URCN), EC 4.2.1.49
   H2O + Urocanate → 4-Imidazolone-5-propanoate  (cytosol)
   Genes: g.245260.CDS.1266

13. Imidazolonepropionase (IZPN), EC 3.5.2, 3.5.2.7
   4-Imidazolone-5-propanoate + H2O → N-Formimidoyl-L-glutamate + H+  (cytosol)
   Genes: g.245260.CDS.1251 or g.245260.CDS.3298

14. formimidoylglutamase (FGLU), EC 3.5.3.8
   N-Formimidoyl-L-glutamate + H2O + H+ → Formamide + L-glutamate(1-)  (cytosol)
   Genes: g.245260.CDS.799

15. N-Formimino-L-glutamate iminohydrolase (NFLGLNH)
   N-Formimidoyl-L-glutamate + H2O + H+ ⇌ N-Formyl-L-glutamate + Ammonium  (cytosol)
   Genes: g.245260.CDS.1959

16. Histidine Decarboxylase (HISDC), EC 4.1.1.22, 4.1.1.28
   H+ + L-histidine → CO2 + histamium  (cytosol)
   Genes: g.245260.CDS.3784

17. L-histidinol:NAD+ oxidoreductase (HISTDOX)
   L-Histidinol + NAD+ ⇌ H+ + L-Histidinal + NADH  (cytosol)
   Genes: g.245260.CDS.2155 or g.245260.CDS.2155

18. L-histidinal:NAD+ oxidoreductase (HISTLOX)
   H2O + L-Histidinal + NAD+ → 2 H+ + L-histidine + NADH  (cytosol)
   Genes: g.245260.CDS.2155 or g.245260.CDS.2155

19. Imidazole Acetaldeyde Dehydrogenase (IMACTD), EC 1.2.1.3
   H2O + imidazole-4-acetaldehyde + NAD+ → 2 H+ + imidazol-4-ylacetate + NADH  (cytosol)
   Genes: g.245260.CDS.3046 or g.245260.CDS.569 or g.245260.CDS.2534 or g.245260.CDS.1318

20. iad[c] amidohydrolase (INHINDH)
   H2O + Indole-3-acetamide → indole-3-acetate + Ammonium  (cytosol)
   Genes: g.245260.CDS.1326